One subsystem of Path2Models BMID000000142152, a genome-scale metabolic model of Helicobacter pylori (strain F30): 1 reaction and 1 gene.
The model assigns no subsystems; reactions are grouped by the KEGG pathway of their KEGG reaction, so a group may be only a fragment of its pathway. Arrows are two-way because the pipeline did not curate directions.

1. 2-Hydroxy-5-methyl-cis,cis-muconate 2-Oxo-5-methyl-cis-muconate isomerase, EC 5.3.2.-
   2-Hydroxy-5-methyl-cis,cis-muconate <=> 5-methyl-2-oxo-3-hexene-1,6-dioate  (intracellular)
   Genes: HPF30_0417

Subsystem: Xylene degradation